# Biofilm formation - Escherichia coli - Escherichia coli KO11FL
KEGG pathway ekf02026
Organism: Escherichia coli KO11FL (Prokaryotes > Bacteria > Enterobacteria > Escherichia)
Genes are placed on KEGG's reference pathway by orthology. The organism may not use every step.
Class: Cellular Processes > Cellular community - prokaryotes

Bacteria inhabiting a biofilm are protected from physical stress, antimicrobials, and the host immune system, and thereby cause severe medical, environmental, and technical problems. Biofilm formation in Escherichia coli is regulated by two inversely controlled transcriptional feedforward cascades, the FlhDC/FliA cascade and the sigmaS/MlrA/CsgD cascade, which are active in post-exponentially growing and in stationary phase cells, respectively. Their final outputs, flagella production or the synthesis of the biofilm matrix components curli and cellulose, are mutually exclusive due to complementary sigma factor requirements, the abundant DNA-binding regulator FliZ, and opposite regulation by c-di-GMP. The RNA-binding protein CsrA, a central component of the global regulatory system, inhibits synthesis of the poly-N-acetyl-glucosamine (PGA) exopolysaccharide and glycogen and stimulates the expression of the flagellar master regulator FlhDC. CsrA activity is counteracted by two sRNAs, CsrB and CsrC. The lower figure shows that FlhDC, sigmaS, and CsgD, the transcription factors that control large regulons involved in flagellar and biofilm formation, serve as regulatory hubs for multiple environmental signal integration with a series of sRNAs providing distinct inputs.

[Interactions and regulation (reference wiring, genes placed by orthology)]
- crr activates cyaA.
- cyaA is linked to crp via 3',5'-Cyclic AMP.
- crp induces expression of flhD and flhC.
- crp indirectly inhibits luxS.
- luxS is linked to R-THMF (relation type not given).
- R-THMF is linked to lsrR (relation type not given).
- lsrR indirectly inhibits gfcE/wza.
- dksA indirectly inhibits the complex of flhD + flhC.
- The complex of flhD + flhC induces expression of flgM/KO11_22375 [flgM], fliA/KO11_22265 [fliA] and fliZ.
- fliA/KO11_22265 [fliA] induces expression of yhjH.
- yhjH is linked to ycgR and gmr via 3',5'-Cyclic diGMP.
- gmr inhibits ydaM and mlrA.
- ydaM activates mlrA.
- mlrA induces expression of csgD.
- csgD induces expression of csgB, csgA, csgC, adrB and adrA.
- adrA is linked to bcsA via 3',5'-Cyclic diGMP.
- adrB is linked to bcsA via 3',5'-Cyclic diGMP.
- flgM/KO11_22375 [flgM] inhibits fliA/KO11_22265 [fliA].
- fliZ inhibits rpoS.
- rpoS induces expression of yegE/yedQ, gmr, ydaM, mlrA, csgD, adrB and adrA.
- rpoS indirectly inhibits the complex of flhD + flhC.
- yegE/yedQ is linked to ycgR and gmr via 3',5'-Cyclic diGMP.
- Guanosine 3'-diphosphate 5'-triphosphate/Guanosine 3',5'-bis(diphosphate) indirectly inhibits the complex of flhD + flhC.
- Guanosine 3'-diphosphate 5'-triphosphate/Guanosine 3',5'-bis(diphosphate) activates rpoS.
- sdiA induces expression of uvrY.
- csrA represses expression of glgC, glgA, glgP/malP_1, pgaA, pgaB, pgaC and pgaD.
- csrA induces expression of flhD and flhC.
- arcB activates arcA by phosphorylation.
- rcsC activates rcsD by phosphorylation.
- rcsD activates rcsB by phosphorylation.
- Glycine is linked to gcvA (relation type not given).
- gcvA inhibits gcvR.
- envZ activates ompR by phosphorylation.
- 3',5'-Cyclic AMP is linked to crp (relation type not given).
- ydaM indirectly activates csgD.

[Genes]
- crr (KO11_10725): PTS system glucose-specific transporter subunit [K02777; EC 2.7.1.-]
- cyaA (KO11_04025): adenylate cyclase [K05851; EC 4.6.1.1]
- crp (KO11_06010): DNA-binding transcriptional dual regulator Crp [K10914]
- flhD (KO11_13235): transcriptional activator FlhD [K02403]
- flhC (KO11_13240): transcriptional activator FlhC [K02402]
- KO11_22375: anti-sigma-28 factor, FlgM [K02398]
- flgM (KO11_17370): anti-sigma28 factor FlgM [K02398]
- KO11_22265: flagellar biosynthesis sigma factor [K02405]
- fliA (KO11_13115): flagellar biosynthesis sigma factor [K02405]
- fliZ (KO11_13120): flagella biosynthesis protein FliZ [K02425]
- dksA (KO11_00700): RNA polymerase-binding transcription factor [K06204]
- rpoS (KO11_09270): RNA polymerase sigma factor RpoS [K03087]
- yegE (KO11_12465): putative diguanylate cyclase [K21084; EC 2.7.7.65]
- yedQ (KO11_12935): putative diguanylate cyclase YedQ [K21085; EC 2.7.7.65]
- yhjH (KO11_05140): cyclic-di-GMP phosphodiesterase [K21086; EC 3.1.4.52]
- ycgR (KO11_16855): YcgR protein [K21087]
- ydaM (KO11_16090): putative diguanylate cyclase, GG[D/E]EF domain signaling protein [K21088; EC 2.7.7.65]
- gmr (KO11_16390): RNase II stability modulator [K14051; EC 3.1.4.52]
- mlrA (KO11_11995): transcriptional regulator MlrA [K21089]
- csgD (KO11_17525): DNA-binding transcriptional regulator CsgD [K04333]
- csgB (KO11_17520): curlin minor subunit CsgB [K04335]
- csgA (KO11_17515): major curlin subunit [K04334]
- csgC (KO11_17510): curli assembly protein CsgC [K04336]
- adrA (KO11_21675): diguanylate cyclase AdrA [K18968; EC 2.7.7.65]
- adrB (KO11_13640): putative phosphodiesterase [K21090; EC 3.1.4.52]
- bcsA (KO11_05100): cellulose synthase catalytic subunit [K00694; EC 2.4.1.12]
- luxS (KO11_09565): S-ribosylhomocysteinase [K07173; EC 4.4.1.21]
- lsrR (KO11_15605): transcriptional regulator LsrR [K11531]
- gfcE (KO11_17810): polysaccharide export protein Wza [K01991]
- wza (KO11_12500): polysaccharide export protein Wza [K01991]
- sdiA (KO11_13145): DNA-binding transcriptional activator SdiA [K07782]
- uvrY (KO11_13160): response regulator [K07689]
- csrA (KO11_09545): carbon storage regulator [K03563]
- glgC (KO11_05615): glucose-1-phosphate adenylyltransferase [K00975; EC 2.7.7.27]
- glgA (KO11_05620): glycogen synthase [K00703; EC 2.4.1.21]
- glgP (KO11_05625): glycogen phosphorylase [K00688; EC 2.4.1.1]
- malP_1 (KO11_05700): maltodextrin phosphorylase [K00688; EC 2.4.1.1]
- pgaA (KO11_17600): outer membrane protein PgaA [K11935]
- pgaB (KO11_17605): outer membrane N-deacetylase [K11931; EC 3.5.1.-]
- pgaC (KO11_17610): N-glycosyltransferase [K11936; EC 2.4.1.-]
- pgaD (KO11_17615): putative PGA biosynthesis protein [K11937]
- oxyR (KO11_02525): DNA-binding transcriptional regulator OxyR [K04761]
- arcB (KO11_06620): aerobic respiration control sensor protein ArcB [K07648; EC 2.7.13.3]
- arcA (KO11_23645): two-component response regulator [K07773]
- rcsC (KO11_11540): hybrid sensory kinase in two-component regulatory system with RcsB and YojN [K07677; EC 2.7.13.3]
- rcsD (KO11_11550): phosphotransfer intermediate protein in two-component regulatory system with RcsBC [K07676; EC 2.7.13.3]
- rcsB (KO11_11545): transcriptional regulator RcsB [K07687]
- rcsA (KO11_12960): colanic acid capsular biosynthesis activation protein A [K07781]
- gcvA (KO11_08915): DNA-binding transcriptional activator GcvA [K03566]
- gcvR (KO11_10445): glycine cleavage system transcriptional repressor [K03567]
- envZ (KO11_05770): osmolarity sensor protein [K07638; EC 2.7.13.3]
- ompR (KO11_05765): osmolarity response regulator [K07659]
